Pathway: Arginine biosynthesis - Exiguobacterium sp. N4-1P
KEGG pathway exi00220
Organism: Exiguobacterium sp. N4-1P (Prokaryotes > Bacteria > Bacilli > Exiguobacterium)
The steps and any description are KEGG's general ones. This genome's genes are matched to them by orthology.
Only part of this genome's gene assignments is listed here.
Class: Metabolism > Amino acid metabolism

## Urea cycle (module M00029, partly present)
1) Ammonia => Carbamoyl phosphate. Reaction R00149.
2) Carbamoyl phosphate + L-Ornithine => L-Citrulline. Carbamoyl phosphate + L-Ornithine <=> Orthophosphate + L-Citrulline (R01398, EC 2.1.3.3). Catalysed by ornithine carbamoyltransferase: argF (A0126_02845).
3) L-Citrulline + L-Aspartate => N-(L-Arginino)succinate. Reaction R01954.
4) N-(L-Arginino)succinate => L-Arginine + Fumarate. N-(L-Arginino)succinate <=> Fumarate + L-Arginine (R01086, EC 4.3.2.1). Catalysed by argininosuccinate lyase: argH (A0126_02410).
5) L-Arginine => L-Ornithine + Urea. L-Arginine + H2O <=> L-Ornithine + Urea (R00551, EC 3.5.3.1). Catalysed by arginase: rocF (A0126_00760).

## Further reactions
* N-Acetyl-L-glutamate => N-Acetyl-L-glutamate 5-phosphate. ATP + N-Acetyl-L-glutamate <=> ADP + N-Acetyl-L-glutamate 5-phosphate (R02649, EC 2.7.2.8). Catalysed by acetylglutamate kinase: argB (A0126_02825).
* N-Acetyl-L-glutamate 5-semialdehyde => N-Acetylornithine. N-Acetylornithine + 2-Oxoglutarate <=> N-Acetyl-L-glutamate 5-semialdehyde + L-Glutamate (R02283, EC 2.6.1.11). Catalysed by acetylornithine/N-succinyldiaminopimelate aminotransferase: A0126_02830.
* Ammonia => L-Glutamine. ATP + L-Glutamate + Ammonia <=> ADP + Orthophosphate + L-Glutamine (R00253, EC 6.3.1.2). Catalysed by glutamine synthetase: glnA (A0126_05460).
* L-Glutamine => Ammonia. L-Glutamine + H2O <=> L-Glutamate + Ammonia (R00256, EC 3.5.1.2). Catalysed by glutaminase: glsA (A0126_02350).

## Modules complete in this genome
* Ornithine biosynthesis, glutamate => ornithine (M00028)
